Pentose phosphate pathway in Helicobacter pylori Hp H 29
Subsystem of AGORA2 Helicobacter pylori Hp H 29, a genome-scale metabolic model of Helicobacter pylori Hp H 29, version 2.01. It holds 20 reactions and 17 genes.
Reactions are grouped by the subsystem they have in other AGORA2 strains.

1. arabinose isomerase, EC 5.3.1.3
   D-Arabinose <-> D-ribulose  (cytoplasm)

2. D-ribulokinase (reversible), EC 2.7.1.16, 2.7.1.47
   ATP + D-ribulose <-> ADP + H+ + D-ribulose 5-phosphate(2-)  (cytoplasm)
   Genes: WP_000733558.1 or AYS19_RS00940

3. Ribulose 5-Phosphate 3-Epimerase, EC 5.1.3.1
   D-ribulose 5-phosphate(2-) <-> D-xylulose 5-phosphate(2-)  (cytoplasm)
   Genes: AYS19_RS07865 or WP_000861426.1

4. D-xylulose-5-phosphate:thiamin diphosphate glycolaldehydetransferase
   H+ + Thiamine diphosphate + D-xylulose 5-phosphate(2-) <-> alpha,beta-Dihydroxyethyl-ThDP + Glyceraldehyde 3-phosphate  (cytoplasm)
   Genes: WP_001880239.1

5. Transaldolase, EC 2.2.1.2
   Glyceraldehyde 3-phosphate + Sedoheptulose 7-phosphate <-> D-Erythrose 4-phosphate + D-Fructose 6-phosphate  (cytoplasm)
   Genes: 992042.3.1564_41.peg

6. Sedoheptulose 1,7-bisphosphate D-glyceraldehyde-3-phosphate-lyase, EC 4.1.2.13
   Sedoheptulose 1,7-bisphosphate <-> Dihydroxyacetone phosphate + D-Erythrose 4-phosphate  (cytoplasm)
   Genes: AYS19_RS01280

7. Transketolase, EC 2.2.1.1
   D-Erythrose 4-phosphate + D-xylulose 5-phosphate(2-) <-> D-Fructose 6-phosphate + Glyceraldehyde 3-phosphate  (cytoplasm)
   Genes: 992042.3.453_42.peg

8. Transketolase, EC 2.2.1.1
   alpha-D-Ribose 5-phosphate + D-xylulose 5-phosphate(2-) <-> Glyceraldehyde 3-phosphate + Sedoheptulose 7-phosphate  (cytoplasm)
   Genes: 992042.3.453_42.peg

9. Ribose-5-Phosphate Isomerase, EC 5.3.1.6
   alpha-D-Ribose 5-phosphate <-> D-ribulose 5-phosphate(2-)  (cytoplasm)
   Genes: 992042.3.647_40.peg

10. beta-D-Glucose-6-phosphateNADP+ 1-oxoreductase, EC 1.1.1.49
   beta-D-glucose 6-phosphate + NADP+ <-> 6-phospho-D-glucono-1,5-lactone + H+ + NADPH  (cytoplasm)
   Genes: 992042.3.967_46.peg

11. Glucose 6-Phosphate Dehydrogenase, EC 1.1.1.363, 1.1.1.49
   D-Glucose 6-phosphate + NADP+ <-> 6-phospho-D-glucono-1,5-lactone + H+ + NADPH  (cytoplasm)
   Genes: 992042.3.967_46.peg

12. 6-Phosphogluconolactonase, EC 3.1.1.31
   6-phospho-D-glucono-1,5-lactone + H2O -> 6-Phospho-D-gluconate + H+  (cytoplasm)
   Genes: 992042.3.966_31.peg

13. 6-phosphogluconate dehydratase, EC 4.2.1.12
   6-Phospho-D-gluconate -> 2-Dehydro-3-deoxy-D-gluconate 6-phosphate + H2O  (cytoplasm)
   Genes: 992042.3.968_2.peg

14. 2-dehydro-3-deoxy-phosphogluconate aldolase, EC 4.1.2.14
   2-Dehydro-3-deoxy-D-gluconate 6-phosphate -> Glyceraldehyde 3-phosphate + Pyruvate  (cytoplasm)

15. Glucose dehydrogenase (ubiquinone-8 as acceptor), periplasmatic
   D-glucose [periplasm] + H2O [periplasm] + Ubiquinone-8 [cytoplasm] -> D-gluconate [periplasm] + H+ [periplasm] + Ubiquinol-8 [cytoplasm]

16. gluconokinase, EC 2.7.1.12
   ATP + D-gluconate -> 6-Phospho-D-gluconate + ADP + H+  (cytoplasm)

17. ATP:Sedoheptulose 1-Phosphotransferase, EC 2.7.1.3
   Sedoheptulose + ATP <-> Sedoheptulose 1-phosphate + ADP + H+  (cytoplasm)
   Genes: WP_061449954.1

18. Phosphopentomutase, EC 5.4.2.-, 5.4.2.2, 5.4.2.7
   alpha-D-Ribose 1-phosphate <-> alpha-D-Ribose 5-phosphate  (cytoplasm)
   Genes: AYS19_RS06010 or WP_001172185.1

19. Phosphoribosylpyrophosphate Synthetase, EC 2.7.6.1
   ATP + alpha-D-Ribose 5-phosphate <-> AMP + H+ + 5-Phospho-alpha-D-ribose 1-diphosphate  (cytoplasm)
   Genes: AYS19_RS03935 or WP_001880316.1

20. 2-Deoxy-D-Ribose 1-Phosphate 1, 5-Phosphomutase Ec:5.4.2.7
   2-Deoxy-D-ribose 1-phosphate <-> 2-deoxy-D-ribose 5-phosphate(2-)  (cytoplasm)
   Genes: AYS19_RS06010 or WP_001172185.1

Genes: 992042.3.968_2.peg, AYS19_RS01280, 992042.3.967_46.peg, WP_061449954.1, 992042.3.966_31.peg, AYS19_RS06010, WP_001172185.1, AYS19_RS03935, WP_001880316.1, WP_000733558.1, AYS19_RS00940, AYS19_RS07865, WP_000861426.1, 992042.3.647_40.peg, 992042.3.1564_41.peg, WP_001880239.1, 992042.3.453_42.peg